PWY-8017-2 in an organism or community that the file does not name
Subsystem of MAG4 (Sahak212/metabolic_models), a genome-scale metabolic model of an organism or community that the file does not name. It holds 5 reactions and 3 genes.

1. L-Tryptophan:2-oxoglutarate aminotransferase (rxn00483_c0), EC 2.6.1.1, 2.6.1.57, 2.6.1.27
   2-Oxoglutarate + L-Tryptophan <=> L-Glutamate + Indolepyruvate  (cytosol)
   Genes: contig_4_66161_64986 or contig_4_1493934_1492810
   KEGG R00684; MetaNetX MNXR104947

2. 5-Hydroxy-L-tryptophan:2-oxoglutarate aminotransferase (rxn01947_c0), EC 2.6.1.1, 2.6.1.57, 2.6.1.27
   2-Oxoglutarate + 5-Hydroxy-L-tryptophan <=> L-Glutamate + 5-Hydroxyindolepyruvate  (cytosol)
   Genes: contig_4_66161_64986 or contig_4_1493934_1492810
   MetaNetX MNXR107675

3. 3-(aryl)acrylate reductase (rxn40746_c0), EC 1.3.8.15
   (E)-Cinnamate + ETF-Reduced => H+ + ETF-Oxidized + Phenylpropanoate  (cytosol)
   Genes: contig_3_330434_331558

4. 3-(aryl)acrylate reductase (rxn45361_c0), EC 1.3.8.15
   ETF-Reduced + (2E)-3-(1H-indol-3-yl)prop-2-enoate => H+ + ETF-Oxidized + 3-(1H-indol-3-yl)propanoate  (cytosol)
   Genes: contig_3_330434_331558

5. 3-(aryl)acrylate reductase (rxn46031_c0), EC 1.3.8.15
   4-Coumarate + ETF-Reduced => H+ + ETF-Oxidized + Phloretate  (cytosol)
   Genes: contig_3_330434_331558

Genes: contig_4_66161_64986, contig_4_1493934_1492810, contig_3_330434_331558